One subsystem of Bifidobacterium_SEED_model (itsamit/BovineGut), a genome-scale metabolic model of an organism or community that the file does not name: 4 reactions and 2 genes.
The model file names no subsystems; reactions are grouped by the subsystem or pathway that their identifiers have in BiGG, VMH, KEGG or MetaCyc, so a group may be only a fragment of its pathway.

1. Palmitoyl-CoA:retinol O-acyltransferase, EC 2.3.1.76
   Palmitoyl-CoA + Retinol ⇌ CoA + Retinol palmitate  (cytosol_0)
   Genes: fig|6666666.1104739.peg.158

2. Acyl-CoA:retinol O-acyltransferase, EC 2.3.1.76
   Retinol + Acyl-CoA ⇌ CoA + H+ + Retinyl ester  (cytosol_0)
   Genes: fig|6666666.1104739.peg.158

3. Retinol:NAD+ oxidoreductase, EC 1.1.1.1, 1.1.1.105
   NAD + Retinol ⇌ NADH + H+ + Retinal  (cytosol_0)
   Genes: fig|6666666.1104739.peg.953

4. Palmitoyl-CoA:retinol O-acyltransferase, EC 2.3.1.76
   Palmitoyl-CoA + 11-cis-Retinol ⇌ CoA + 11-cis-Retinyl palmitate  (cytosol_0)
   Genes: fig|6666666.1104739.peg.158

Genes: fig|6666666.1104739.peg.158, fig|6666666.1104739.peg.953

Subsystem: Retinol metabolism